A KEGG organism pathway
Organism: Xanthomonas citri pv. citri UI7 (Prokaryotes > Bacteria > other Gammaproteobacteria > Xanthomonas)
Genes are placed on KEGG's reference pathway by orthology. The organism may not use every step.

[Reaction sequence 1]
(1) L-Tyrosine <=> 3-(4-Hydroxyphenyl)pyruvate. L-Tyrosine + 2-Oxoglutarate <=> 3-(4-Hydroxyphenyl)pyruvate + L-Glutamate (R00734, EC 2.6.1.57, 2.6.1.9). Catalysed by histidinol-phosphate aminotransferase: J159_01974, J159_03582, J159_01776; aromatic-amino-acid transaminase: J159_00237.
(2) 3-(4-Hydroxyphenyl)pyruvate => Homogentisate. 3-(4-Hydroxyphenyl)pyruvate + Oxygen <=> Homogentisate + CO2 (R02521, EC 1.13.11.27). Catalysed by 4-hydroxyphenylpyruvate dioxygenase: J159_00573.
(3) Homogentisate => 4-Maleylacetoacetate. Homogentisate + Oxygen <=> 4-Maleylacetoacetate (R02519, EC 1.13.11.5). Catalysed by homogentisate 1,2-dioxygenase: J159_00574.
(4) 4-Maleylacetoacetate <=> 4-Fumarylacetoacetate (R03181, EC 5.2.1.2). Catalysed by maleylacetoacetate isomerase: J159_03766.
(5) 4-Fumarylacetoacetate => Acetoacetate + Fumarate. Acetoacetate + Fumarate <=> 4-Fumarylacetoacetate + H2O (R01364, EC 3.7.1.2). Catalysed by fumarylacetoacetate (FAA) hydrolase: J159_03767.

[Further reactions]
Tyramine => 4-Hydroxyphenylacetaldehyde. Tyramine + H2O + Oxygen <=> 4-Hydroxyphenylacetaldehyde + Ammonia + Hydrogen peroxide (R02382, EC 1.4.3.4). Catalysed by monoamine oxidase: J159_03585.
3-Fumarylpyruvate => Pyruvate + Fumarate. 3-Fumarylpyruvate + H2O <=> Fumarate + Pyruvate (R01085, EC 3.7.1.20). Catalysed by fumarylpyruvate hydrolase: J159_03466.
2,4-Dihydroxyhept-2-enedioate => Succinate semialdehyde. Succinate semialdehyde + Pyruvate <=> 2,4-Dihydroxyhept-2-enedioate (R01647, EC 4.1.2.52). Catalysed by 4-hydroxy-2-oxoheptanedioate aldolase: J159_03332.
Succinate semialdehyde => Succinate. Succinate semialdehyde + NAD+ + H2O <=> Succinate + NADH + H+ (R00713, EC 1.2.1.16). Catalysed by succinate-semialdehyde dehydrogenase / glutarate-semialdehyde dehydrogenase: J159_02633.
Succinate semialdehyde => Succinate. Succinate semialdehyde + NADP+ + H2O <=> Succinate + NADPH + H+ (R00714, EC 1.2.1.16, 1.2.1.79). Catalysed by succinate-semialdehyde dehydrogenase / glutarate-semialdehyde dehydrogenase: J159_02633.
Dopamine => 3,4-Dihydroxyphenylacetaldehyde. Dopamine + H2O + Oxygen <=> 3,4-Dihydroxyphenylacetaldehyde + Ammonia + Hydrogen peroxide (R04300, EC 1.4.3.4). Catalysed by monoamine oxidase: J159_03585.
3-Methoxytyramine => 3-Methoxy-4-hydroxyphenylacetaldehyde. 3-Methoxytyramine + H2O + Oxygen <=> 3-Methoxy-4-hydroxyphenylacetaldehyde + Hydrogen peroxide + Ammonia (R04890, EC 1.4.3.4). Catalysed by monoamine oxidase: J159_03585.
L-Noradrenaline => 3,4-Dihydroxymandelaldehyde. L-Noradrenaline + H2O + Oxygen <=> 3,4-Dihydroxymandelaldehyde + Ammonia + Hydrogen peroxide (R02532, EC 1.4.3.4). Catalysed by monoamine oxidase: J159_03585.
L-Normetanephrine => 3-Methoxy-4-hydroxyphenylglycolaldehyde. L-Normetanephrine + H2O + Oxygen <=> 3-Methoxy-4-hydroxyphenylglycolaldehyde + Ammonia + Hydrogen peroxide (R04893, EC 1.4.3.4). Catalysed by monoamine oxidase: J159_03585.
L-Adrenaline => 3,4-Dihydroxymandelaldehyde. L-Adrenaline + H2O + Oxygen <=> 3,4-Dihydroxymandelaldehyde + Methylamine + Hydrogen peroxide (R02919, EC 1.4.3.4). Catalysed by monoamine oxidase: J159_03585.
L-Metanephrine => 3-Methoxy-4-hydroxyphenylglycolaldehyde. L-Metanephrine + H2O + Oxygen <=> 3-Methoxy-4-hydroxyphenylglycolaldehyde + Hydrogen peroxide + Methylamine (R04894, EC 1.4.3.4). Catalysed by monoamine oxidase: J159_03585.
3,4-Dihydroxyphenylethyleneglycol <=> 3,4-Dihydroxymandelaldehyde. 3,4-Dihydroxyphenylethyleneglycol + NAD+ <=> 3,4-Dihydroxymandelaldehyde + NADH + H+ (R04880, EC 1.1.1.1). Catalysed by alcohol dehydrogenase: J159_02991; S-(hydroxymethyl)glutathione dehydrogenase / alcohol dehydrogenase: J159_00770, J159_00854.

Name of this pathway: Tyrosine metabolism - Xanthomonas citri pv. citri UI7
KEGG pathway xcu00350
Class: Metabolism > Amino acid metabolism

[Modules complete in this genome]
Tyrosine degradation, tyrosine => homogentisate (M00044)
